AGORA2 Terrisporobacter nov ERR2221319: Aminosugar metabolism
Organism: Terrisporobacter nov ERR2221319
13 reactions and 15 genes.

1. N-Acetylneuraminate lyase, EC 4.1.3.3
   N-acetylneuraminate → N-acetyl-D-mannosamine + Pyruvate  (cytosol)
   Genes: ERR2221319.contigs.RAST.CDS.2685

2. N-Acetyl-D-Mannosamine Kinase, EC 2.7.1.60
   N-acetyl-D-mannosamine + ATP → N-acetyl-D-mannosamine 6-phosphate(2-) + ADP + H+  (cytosol)
   Genes: ERR2221319.contigs.RAST.CDS.2688

3. N-acetylmannosamine 6-phosphate epimerase, EC 5.1.3.9
   N-acetyl-D-mannosamine 6-phosphate(2-) ⇌ N-acetyl-D-glucosamine 6-phosphate(2-)  (cytosol)
   Genes: ERR2221319.contigs.RAST.CDS.2684

4. N-Acetylglucosamine-6-Phosphate Deacetylase, EC 3.5.1.25
   N-acetyl-D-glucosamine 6-phosphate(2-) + H2O → Acetate + D-Glucosamine 6-phosphate  (cytosol)
   Genes: ERR2221319.contigs.RAST.CDS.2691 or ERR2221319.contigs.RAST.CDS.1450

5. Glucosamine-6-Phosphate Deaminase, EC 3.5.99.6
   D-Glucosamine 6-phosphate + H2O → D-Fructose 6-phosphate + Ammonium  (cytosol)
   Genes: ERR2221319.contigs.RAST.CDS.2690

6. Glutamine-Fructose-6-Phosphate Transaminase, EC 2.6.1.16
   D-Fructose 6-phosphate + L-glutamine → D-Glucosamine 6-phosphate + L-glutamate  (cytosol)
   Genes: ERR2221319.contigs.RAST.CDS.89

7. UDP-N-acetyl-D-glucosamine 2-epimerase (Hydrolysis), EC 3.2.1.183, 5.1.3.14, 5.1.3.7
   H2O + UDP-N-acetyl-alpha-D-glucosamine(2-) ⇌ N-acetyl-D-mannosamine + H+ + UDP  (cytosol)
   Genes: ERR2221319.contigs.RAST.CDS.2949

8. Hexosaminidase, EC 3.2.1.52
   N,N-diacetylchitobiose + H2O ⇌ 2 N-acetyl-D-glucosamine  (cytosol)
   Genes: ERR2221319.contigs.RAST.CDS.1294

9. UDP-N-Acetylglucosamine Diphosphorylase, EC 2.7.7.23
   N-Acetyl-D-glucosamine 1-phosphate + H+ + UTP → Diphosphate + UDP-N-acetyl-alpha-D-glucosamine(2-)  (cytosol)
   Genes: ERR2221319.contigs.RAST.CDS.1308 and ERR2221319.contigs.RAST.CDS.1308

10. UDP-N-acetylglucosamine 2-epimerase, EC 5.1.3.14
   UDP-N-acetyl-alpha-D-glucosamine(2-) ⇌ UDP-N-acetyl-D-mannosamine  (cytosol)
   Genes: ERR2221319.contigs.RAST.CDS.2949

11. beta-1,4-N-acetylmannosaminyltransferase, EC 2.4.1.187
   UDP-N-acetyl-D-mannosamine + Undecaprenyl diphospho N-acetyl-glucosamine ⇌ N-Acetyl-beta-D-mannosaminyl-1,4-N-acetyl-D- glucosaminyldiphosphoundecaprenol + H+ + UDP  (cytosol)

12. UDP-N-Acetylglucosamine 4-Epimerase, EC 5.1.3.7
   UDP-N-acetyl-alpha-D-glucosamine(2-) ⇌ UDP-N-acetyl-D-galactosamine(2-)  (cytosol)
   Genes: ERR2221319.contigs.RAST.CDS.3241 or ERR2221319.contigs.RAST.CDS.2405 or ERR2221319.contigs.RAST.CDS.2583

13. UDP-N-acetylglucosamine 1-carboxyvinyltransferase (EC 2.5.1.7)
   Phosphoenolpyruvate + UDP-N-acetyl-alpha-D-glucosamine(2-) ⇌ phosphate + UDP-N-acetyl-3-O-(1-carboxyvinyl)-D-glucosamine  (cytosol)
   Genes: ERR2221319.contigs.RAST.CDS.2219 or ERR2221319.contigs.RAST.CDS.91